Fatty acid metabolism - Marinibacterium anthonyi
KEGG pathway manh01212
Organism: Marinibacterium anthonyi (Prokaryotes > Bacteria > Alphaproteobacteria > Marinibacterium)
Genes are placed on KEGG's reference pathway by orthology. The organism may not use every step.
Class: Pathway map

Fatty acid biosynthesis, elongation (module M00083, complete in this genome):
1) Acetyl-[acyl-carrier protein] + Malonyl-[acyl-carrier protein] => Acetoacetyl-[acp]. Acetyl-[acyl-carrier protein] + Malonyl-[acyl-carrier protein] <=> Acetoacetyl-[acp] + CO2 + Acyl-carrier protein (R04355, EC 2.3.1.179, 2.3.1.41). Catalysed by 3-oxoacyl-[acyl-carrier-protein] synthase I: fabB (LA6_000799); 3-oxoacyl-[acyl-carrier-protein] synthase II: fabF_1 (LA6_001972).
2) Acetoacetyl-[acp] => (3R)-3-Hydroxybutanoyl-[acyl-carrier protein]. (3R)-3-Hydroxybutanoyl-[acyl-carrier protein] + NADP+ <=> Acetoacetyl-[acp] + NADPH + H+ (R04533, EC 1.1.1.100). Catalysed by 3-oxoacyl-[acyl-carrier protein] reductase: ped_1 (LA6_000120), fabG_6 (LA6_001308), fabG_7 (LA6_001467), fabG_8 (LA6_001662), fabG_9 (LA6_001685), tsaC1_1 (LA6_001812), fabG_10 (LA6_001858), fabG_11 (LA6_001968), fabG_17 (LA6_003097), fabG_18 (LA6_003104), fabG_20 (LA6_003524), tsaC1_2 (LA6_005245), ycdF_2 (LA6_005735), fabG_25 (LA6_005766).
3) (3R)-3-Hydroxybutanoyl-[acyl-carrier protein] => But-2-enoyl-[acyl-carrier protein]. (3R)-3-Hydroxybutanoyl-[acyl-carrier protein] <=> But-2-enoyl-[acyl-carrier protein] + H2O (R04428, EC 4.2.1.59). Catalysed by 3-hydroxyacyl-[acyl-carrier protein] dehydratase / trans-2-decenoyl-[acyl-carrier protein] isomerase: fabA (LA6_000800); 3-hydroxyacyl-[acyl-carrier-protein] dehydratase: fabZ (LA6_002833).
4) But-2-enoyl-[acyl-carrier protein] => Butyryl-[acp]. Butyryl-[acp] + NAD+ <=> But-2-enoyl-[acyl-carrier protein] + NADH + H+ (R04429, EC 1.3.1.9). Catalysed by enoyl-[acyl-carrier protein] reductase I: fabI_1 (LA6_000798), fabI_2 (LA6_002070), fabI_3 (LA6_004282); enoyl-[acyl-carrier protein] reductase II: LA6_005327. Alternatively: Butyryl-[acp] + NADP+ <=> But-2-enoyl-[acyl-carrier protein] + NADPH + H+ (R04430, EC 1.3.1.10). Catalysed by enoyl-[acyl-carrier protein] reductase I: fabI_1, fabI_2, fabI_3.
5) Butyryl-[acp] + Malonyl-[acyl-carrier protein] => 3-Oxohexanoyl-[acp]. Butyryl-[acp] + Malonyl-[acyl-carrier protein] <=> 3-Oxohexanoyl-[acp] + CO2 + Acyl-carrier protein (R04952, EC 2.3.1.179, 2.3.1.41). Catalysed by 3-oxoacyl-[acyl-carrier-protein] synthase I: fabB; 3-oxoacyl-[acyl-carrier-protein] synthase II: fabF_1.
6) 3-Oxohexanoyl-[acp] => (3R)-3-Hydroxyhexanoyl-[acyl-carrier protein]. (3R)-3-Hydroxyhexanoyl-[acyl-carrier protein] + NADP+ <=> 3-Oxohexanoyl-[acp] + NADPH + H+ (R04953, EC 1.1.1.100). Catalysed by 3-oxoacyl-[acyl-carrier protein] reductase: ped_1, fabG_6, fabG_7, fabG_8, fabG_9, tsaC1_1, fabG_10, fabG_11, fabG_17, fabG_18, fabG_20, tsaC1_2, ycdF_2, fabG_25.
7) (3R)-3-Hydroxyhexanoyl-[acyl-carrier protein] => trans-Hex-2-enoyl-[acp]. (3R)-3-Hydroxyhexanoyl-[acyl-carrier protein] <=> trans-Hex-2-enoyl-[acp] + H2O (R04954, EC 4.2.1.59). Catalysed by 3-hydroxyacyl-[acyl-carrier protein] dehydratase / trans-2-decenoyl-[acyl-carrier protein] isomerase: fabA; 3-hydroxyacyl-[acyl-carrier-protein] dehydratase: fabZ.
8) trans-Hex-2-enoyl-[acp] => Hexanoyl-[acp]. Hexanoyl-[acp] + NAD+ <=> trans-Hex-2-enoyl-[acp] + NADH + H+ (R04955, EC 1.3.1.9). Catalysed by enoyl-[acyl-carrier protein] reductase I: fabI_1, fabI_2, fabI_3; enoyl-[acyl-carrier protein] reductase II: LA6_005327. Alternatively: Hexanoyl-[acp] + NADP+ <=> trans-Hex-2-enoyl-[acp] + NADPH + H+ (R04956, EC 1.3.1.10). Catalysed by enoyl-[acyl-carrier protein] reductase I: fabI_1, fabI_2, fabI_3.
9) Hexanoyl-[acp] + Malonyl-[acyl-carrier protein] => 3-Oxooctanoyl-[acp]. Hexanoyl-[acp] + Malonyl-[acyl-carrier protein] <=> 3-Oxooctanoyl-[acp] + CO2 + Acyl-carrier protein (R04957, EC 2.3.1.179, 2.3.1.41). Catalysed by 3-oxoacyl-[acyl-carrier-protein] synthase I: fabB; 3-oxoacyl-[acyl-carrier-protein] synthase II: fabF_1.
10) 3-Oxooctanoyl-[acp] => (3R)-3-Hydroxyoctanoyl-[acyl-carrier protein]. (3R)-3-Hydroxyoctanoyl-[acyl-carrier protein] + NADP+ <=> 3-Oxooctanoyl-[acp] + NADPH + H+ (R04536, EC 1.1.1.100). Catalysed by 3-oxoacyl-[acyl-carrier protein] reductase: ped_1, fabG_6, fabG_7, fabG_8, fabG_9, tsaC1_1, fabG_10, fabG_11, fabG_17, fabG_18, fabG_20, tsaC1_2, ycdF_2, fabG_25.
11) (3R)-3-Hydroxyoctanoyl-[acyl-carrier protein] => trans-Oct-2-enoyl-[acp]. (3R)-3-Hydroxyoctanoyl-[acyl-carrier protein] <=> trans-Oct-2-enoyl-[acp] + H2O (R04537, EC 4.2.1.59). Catalysed by 3-hydroxyacyl-[acyl-carrier protein] dehydratase / trans-2-decenoyl-[acyl-carrier protein] isomerase: fabA; 3-hydroxyacyl-[acyl-carrier-protein] dehydratase: fabZ.
12) trans-Oct-2-enoyl-[acp] => Octanoyl-[acp]. Octanoyl-[acp] + NAD+ <=> trans-Oct-2-enoyl-[acp] + NADH + H+ (R04958, EC 1.3.1.9). Catalysed by enoyl-[acyl-carrier protein] reductase I: fabI_1, fabI_2, fabI_3; enoyl-[acyl-carrier protein] reductase II: LA6_005327. Alternatively: Octanoyl-[acp] + NADP+ <=> trans-Oct-2-enoyl-[acp] + NADPH + H+ (R04959, EC 1.3.1.10). Catalysed by enoyl-[acyl-carrier protein] reductase I: fabI_1, fabI_2, fabI_3.
13) Octanoyl-[acp] + Malonyl-[acyl-carrier protein] => 3-Oxodecanoyl-[acp]. Octanoyl-[acp] + Malonyl-[acyl-carrier protein] <=> 3-Oxodecanoyl-[acp] + CO2 + Acyl-carrier protein (R04960, EC 2.3.1.179, 2.3.1.41). Catalysed by 3-oxoacyl-[acyl-carrier-protein] synthase I: fabB; 3-oxoacyl-[acyl-carrier-protein] synthase II: fabF_1.
14) 3-Oxodecanoyl-[acp] => (3R)-3-Hydroxydecanoyl-[acyl-carrier protein]. (3R)-3-Hydroxydecanoyl-[acyl-carrier protein] + NADP+ <=> 3-Oxodecanoyl-[acp] + NADPH (R04534, EC 1.1.1.100). Catalysed by 3-oxoacyl-[acyl-carrier protein] reductase: ped_1, fabG_6, fabG_7, fabG_8, fabG_9, tsaC1_1, fabG_10, fabG_11, fabG_17, fabG_18, fabG_20, tsaC1_2, ycdF_2, fabG_25.
15) (3R)-3-Hydroxydecanoyl-[acyl-carrier protein] => trans-Dec-2-enoyl-[acp]. (3R)-3-Hydroxydecanoyl-[acyl-carrier protein] <=> trans-Dec-2-enoyl-[acp] + H2O (R04535, EC 4.2.1.59). Catalysed by 3-hydroxyacyl-[acyl-carrier protein] dehydratase / trans-2-decenoyl-[acyl-carrier protein] isomerase: fabA; 3-hydroxyacyl-[acyl-carrier-protein] dehydratase: fabZ.
16) trans-Dec-2-enoyl-[acp] => Decanoyl-[acp]. Decanoyl-[acp] + NAD+ <=> trans-Dec-2-enoyl-[acp] + NADH + H+ (R04961, EC 1.3.1.9). Catalysed by enoyl-[acyl-carrier protein] reductase I: fabI_1, fabI_2, fabI_3; enoyl-[acyl-carrier protein] reductase II: LA6_005327. Alternatively: Decanoyl-[acp] + NADP+ <=> trans-Dec-2-enoyl-[acp] + NADPH + H+ (R04962, EC 1.3.1.10). Catalysed by enoyl-[acyl-carrier protein] reductase I: fabI_1, fabI_2, fabI_3.
17) Decanoyl-[acp] + Malonyl-[acyl-carrier protein] => 3-Oxododecanoyl-[acp]. Decanoyl-[acp] + Malonyl-[acyl-carrier protein] <=> 3-Oxododecanoyl-[acp] + CO2 + Acyl-carrier protein (R04963, EC 2.3.1.179, 2.3.1.41). Catalysed by 3-oxoacyl-[acyl-carrier-protein] synthase I: fabB; 3-oxoacyl-[acyl-carrier-protein] synthase II: fabF_1.
18) 3-Oxododecanoyl-[acp] => (3R)-3-Hydroxydodecanoyl-[acyl-carrier protein]. (3R)-3-Hydroxydodecanoyl-[acyl-carrier protein] + NADP+ <=> 3-Oxododecanoyl-[acp] + NADPH + H+ (R04964, EC 1.1.1.100). Catalysed by 3-oxoacyl-[acyl-carrier protein] reductase: ped_1, fabG_6, fabG_7, fabG_8, fabG_9, tsaC1_1, fabG_10, fabG_11, fabG_17, fabG_18, fabG_20, tsaC1_2, ycdF_2, fabG_25.
19) (3R)-3-Hydroxydodecanoyl-[acyl-carrier protein] => trans-Dodec-2-enoyl-[acp]. (3R)-3-Hydroxydodecanoyl-[acyl-carrier protein] <=> trans-Dodec-2-enoyl-[acp] + H2O (R04965, EC 4.2.1.59). Catalysed by 3-hydroxyacyl-[acyl-carrier protein] dehydratase / trans-2-decenoyl-[acyl-carrier protein] isomerase: fabA; 3-hydroxyacyl-[acyl-carrier-protein] dehydratase: fabZ.
20) trans-Dodec-2-enoyl-[acp] => Dodecanoyl-[acyl-carrier protein]. Dodecanoyl-[acyl-carrier protein] + NAD+ <=> trans-Dodec-2-enoyl-[acp] + NADH + H+ (R04724, EC 1.3.1.9). Catalysed by enoyl-[acyl-carrier protein] reductase I: fabI_1, fabI_2, fabI_3; enoyl-[acyl-carrier protein] reductase II: LA6_005327. Alternatively: Dodecanoyl-[acyl-carrier protein] + NADP+ <=> trans-Dodec-2-enoyl-[acp] + NADPH + H+ (R04725, EC 1.3.1.10). Catalysed by enoyl-[acyl-carrier protein] reductase I: fabI_1, fabI_2, fabI_3.
21) Dodecanoyl-[acyl-carrier protein] + Malonyl-[acyl-carrier protein] => 3-Oxotetradecanoyl-[acp]. Dodecanoyl-[acyl-carrier protein] + Malonyl-[acyl-carrier protein] <=> 3-Oxotetradecanoyl-[acp] + CO2 + Acyl-carrier protein (R04726, EC 2.3.1.179, 2.3.1.41). Catalysed by 3-oxoacyl-[acyl-carrier-protein] synthase I: fabB; 3-oxoacyl-[acyl-carrier-protein] synthase II: fabF_1.
22) 3-Oxotetradecanoyl-[acp] => (3R)-3-Hydroxytetradecanoyl-[acyl-carrier protein]. (3R)-3-Hydroxytetradecanoyl-[acyl-carrier protein] + NADP+ <=> 3-Oxotetradecanoyl-[acp] + NADPH + H+ (R04566, EC 1.1.1.100). Catalysed by 3-oxoacyl-[acyl-carrier protein] reductase: ped_1, fabG_6, fabG_7, fabG_8, fabG_9, tsaC1_1, fabG_10, fabG_11, fabG_17, fabG_18, fabG_20, tsaC1_2, ycdF_2, fabG_25.
23) (3R)-3-Hydroxytetradecanoyl-[acyl-carrier protein] => trans-Tetradec-2-enoyl-[acp]. (3R)-3-Hydroxytetradecanoyl-[acyl-carrier protein] <=> trans-Tetradec-2-enoyl-[acp] + H2O (R04568, EC 4.2.1.59). Catalysed by 3-hydroxyacyl-[acyl-carrier protein] dehydratase / trans-2-decenoyl-[acyl-carrier protein] isomerase: fabA; 3-hydroxyacyl-[acyl-carrier-protein] dehydratase: fabZ.
24) trans-Tetradec-2-enoyl-[acp] => Tetradecanoyl-[acp]. Tetradecanoyl-[acp] + NAD+ <=> trans-Tetradec-2-enoyl-[acp] + NADH + H+ (R04966, EC 1.3.1.9). Catalysed by enoyl-[acyl-carrier protein] reductase I: fabI_1, fabI_2, fabI_3; enoyl-[acyl-carrier protein] reductase II: LA6_005327. Alternatively: Tetradecanoyl-[acp] + NADP+ <=> trans-Tetradec-2-enoyl-[acp] + NADPH + H+ (R04967, EC 1.3.1.10). Catalysed by enoyl-[acyl-carrier protein] reductase I: fabI_1, fabI_2, fabI_3.
25) Tetradecanoyl-[acp] + Malonyl-[acyl-carrier protein] => 3-Oxohexadecanoyl-[acp]. Tetradecanoyl-[acp] + Malonyl-[acyl-carrier protein] <=> 3-Oxohexadecanoyl-[acp] + CO2 + Acyl-carrier protein (R04968, EC 2.3.1.179, 2.3.1.41). Catalysed by 3-oxoacyl-[acyl-carrier-protein] synthase I: fabB; 3-oxoacyl-[acyl-carrier-protein] synthase II: fabF_1.
26) 3-Oxohexadecanoyl-[acp] => (3R)-3-Hydroxypalmitoyl-[acyl-carrier protein]. (3R)-3-Hydroxypalmitoyl-[acyl-carrier protein] + NADP+ <=> 3-Oxohexadecanoyl-[acp] + NADPH + H+ (R04543, EC 1.1.1.100). Catalysed by 3-oxoacyl-[acyl-carrier protein] reductase: ped_1, fabG_6, fabG_7, fabG_8, fabG_9, tsaC1_1, fabG_10, fabG_11, fabG_17, fabG_18, fabG_20, tsaC1_2, ycdF_2, fabG_25.
27) (3R)-3-Hydroxypalmitoyl-[acyl-carrier protein] => trans-Hexadec-2-enoyl-[acp]. (3R)-3-Hydroxypalmitoyl-[acyl-carrier protein] <=> trans-Hexadec-2-enoyl-[acp] + H2O (R04544, EC 4.2.1.59). Catalysed by 3-hydroxyacyl-[acyl-carrier protein] dehydratase / trans-2-decenoyl-[acyl-carrier protein] isomerase: fabA; 3-hydroxyacyl-[acyl-carrier-protein] dehydratase: fabZ.
28) trans-Hexadec-2-enoyl-[acp] => Hexadecanoyl-[acp]. Hexadecanoyl-[acp] + NAD+ <=> trans-Hexadec-2-enoyl-[acp] + NADH + H+ (R04969, EC 1.3.1.9). Catalysed by enoyl-[acyl-carrier protein] reductase I: fabI_1, fabI_2, fabI_3; enoyl-[acyl-carrier protein] reductase II: LA6_005327. Alternatively: Hexadecanoyl-[acp] + NADP+ <=> trans-Hexadec-2-enoyl-[acp] + NADPH + H+ (R04970, EC 1.3.1.10). Catalysed by enoyl-[acyl-carrier protein] reductase I: fabI_1, fabI_2, fabI_3.

beta-Oxidation (module M00087, complete in this genome):
1) Palmitoyl-CoA => trans-Hexadec-2-enoyl-CoA. Palmitoyl-CoA + FAD <=> trans-Hexadec-2-enoyl-CoA + FADH2 (R01279, EC 1.3.8.7, 1.3.8.8). Catalysed by acyl-CoA dehydrogenase: mmgC_2 (LA6_003112), bbsG_1 (LA6_004186), mmgC_8 (LA6_005215), LA6_005400, bbsG_2 (LA6_005428), acdA_3 (LA6_005618); long-chain-acyl-CoA dehydrogenase: mmgC_5 (LA6_003797), mmgC_9 (LA6_005416), mmgC_10 (LA6_005417).
2) trans-Hexadec-2-enoyl-CoA <=> (S)-3-Hydroxyhexadecanoyl-CoA. (S)-3-Hydroxyhexadecanoyl-CoA <=> trans-Hexadec-2-enoyl-CoA + H2O (R04738, EC 4.2.1.17). Catalysed by 3-hydroxyacyl-CoA dehydrogenase / enoyl-CoA hydratase / 3-hydroxybutyryl-CoA epimerase: fadJ (LA6_003803), fadB_2 (LA6_005412); 3-hydroxyacyl-CoA dehydrogenase / enoyl-CoA hydratase / 3-hydroxybutyryl-CoA epimerase / enoyl-CoA isomerase: fadB_3 (LA6_005415).
3) (S)-3-Hydroxyhexadecanoyl-CoA <=> 3-Oxopalmitoyl-CoA. (S)-3-Hydroxyhexadecanoyl-CoA + NAD+ <=> 3-Oxopalmitoyl-CoA + NADH + H+ (R04737, EC 1.1.1.35). Catalysed by 3-hydroxyacyl-CoA dehydrogenase / enoyl-CoA hydratase / 3-hydroxybutyryl-CoA epimerase: fadJ, fadB_2; 3-hydroxyacyl-CoA dehydrogenase / enoyl-CoA hydratase / 3-hydroxybutyryl-CoA epimerase / enoyl-CoA isomerase: fadB_3; 3-hydroxyacyl-CoA dehydrogenase: fadB_1 (LA6_004674), fadB_4 (LA6_005876).
4) 3-Oxopalmitoyl-CoA <=> Tetradecanoyl-CoA + Acetyl-CoA. Tetradecanoyl-CoA + Acetyl-CoA <=> CoA + 3-Oxopalmitoyl-CoA (R03991, EC 2.3.1.16). Catalysed by acetyl-CoA acyltransferase: fadA_2 (LA6_002704), fadA_5 (LA6_005424).
5) Tetradecanoyl-CoA => trans-Tetradec-2-enoyl-CoA. Tetradecanoyl-CoA + FAD <=> trans-Tetradec-2-enoyl-CoA + FADH2 (R03990, EC 1.3.8.7, 1.3.8.8). Catalysed by acyl-CoA dehydrogenase: mmgC_2, bbsG_1, mmgC_8, LA6_005400, bbsG_2, acdA_3; long-chain-acyl-CoA dehydrogenase: mmgC_5, mmgC_9, mmgC_10.
6) trans-Tetradec-2-enoyl-CoA <=> (S)-3-Hydroxytetradecanoyl-CoA. (S)-3-Hydroxytetradecanoyl-CoA <=> trans-Tetradec-2-enoyl-CoA + H2O (R04740, EC 4.2.1.17). Catalysed by 3-hydroxyacyl-CoA dehydrogenase / enoyl-CoA hydratase / 3-hydroxybutyryl-CoA epimerase: fadJ, fadB_2; 3-hydroxyacyl-CoA dehydrogenase / enoyl-CoA hydratase / 3-hydroxybutyryl-CoA epimerase / enoyl-CoA isomerase: fadB_3.
7) (S)-3-Hydroxytetradecanoyl-CoA <=> 3-Oxotetradecanoyl-CoA. (S)-3-Hydroxytetradecanoyl-CoA + NAD+ <=> 3-Oxotetradecanoyl-CoA + NADH (R04739, EC 1.1.1.35). Catalysed by 3-hydroxyacyl-CoA dehydrogenase / enoyl-CoA hydratase / 3-hydroxybutyryl-CoA epimerase: fadJ, fadB_2; 3-hydroxyacyl-CoA dehydrogenase / enoyl-CoA hydratase / 3-hydroxybutyryl-CoA epimerase / enoyl-CoA isomerase: fadB_3; 3-hydroxyacyl-CoA dehydrogenase: fadB_1, fadB_4.
8) 3-Oxotetradecanoyl-CoA <=> Lauroyl-CoA + Acetyl-CoA. Lauroyl-CoA + Acetyl-CoA <=> CoA + 3-Oxotetradecanoyl-CoA (R03858, EC 2.3.1.16). Catalysed by acetyl-CoA acyltransferase: fadA_2, fadA_5.
9) Lauroyl-CoA => 2-trans-Dodecenoyl-CoA. Lauroyl-CoA + FAD <=> 2-trans-Dodecenoyl-CoA + FADH2 (R03857, EC 1.3.8.7, 1.3.8.8). Catalysed by acyl-CoA dehydrogenase: mmgC_2, bbsG_1, mmgC_8, LA6_005400, bbsG_2, acdA_3; long-chain-acyl-CoA dehydrogenase: mmgC_5, mmgC_9, mmgC_10.
10) 2-trans-Dodecenoyl-CoA <=> (S)-3-Hydroxydodecanoyl-CoA. (S)-3-Hydroxydodecanoyl-CoA <=> 2-trans-Dodecenoyl-CoA + H2O (R04170, EC 4.2.1.17). Catalysed by 3-hydroxyacyl-CoA dehydrogenase / enoyl-CoA hydratase / 3-hydroxybutyryl-CoA epimerase: fadJ, fadB_2; 3-hydroxyacyl-CoA dehydrogenase / enoyl-CoA hydratase / 3-hydroxybutyryl-CoA epimerase / enoyl-CoA isomerase: fadB_3.
11) (S)-3-Hydroxydodecanoyl-CoA <=> 3-Oxododecanoyl-CoA. (S)-3-Hydroxydodecanoyl-CoA + NAD+ <=> 3-Oxododecanoyl-CoA + NADH + H+ (R04741, EC 1.1.1.35). Catalysed by 3-hydroxyacyl-CoA dehydrogenase / enoyl-CoA hydratase / 3-hydroxybutyryl-CoA epimerase: fadJ, fadB_2; 3-hydroxyacyl-CoA dehydrogenase / enoyl-CoA hydratase / 3-hydroxybutyryl-CoA epimerase / enoyl-CoA isomerase: fadB_3; 3-hydroxyacyl-CoA dehydrogenase: fadB_1, fadB_4.
12) 3-Oxododecanoyl-CoA <=> Decanoyl-CoA + Acetyl-CoA. Decanoyl-CoA + Acetyl-CoA <=> CoA + 3-Oxododecanoyl-CoA (R04742, EC 2.3.1.16). Catalysed by acetyl-CoA acyltransferase: fadA_2, fadA_5.
13) Decanoyl-CoA => trans-Dec-2-enoyl-CoA. Decanoyl-CoA + FAD <=> trans-Dec-2-enoyl-CoA + FADH2 (R04754, EC 1.3.8.7, 1.3.8.8). Catalysed by acyl-CoA dehydrogenase: mmgC_2, bbsG_1, mmgC_8, LA6_005400, bbsG_2, acdA_3; long-chain-acyl-CoA dehydrogenase: mmgC_5, mmgC_9, mmgC_10.
14) trans-Dec-2-enoyl-CoA <=> (S)-Hydroxydecanoyl-CoA. (S)-Hydroxydecanoyl-CoA <=> trans-Dec-2-enoyl-CoA + H2O (R04744, EC 4.2.1.17). Catalysed by 3-hydroxyacyl-CoA dehydrogenase / enoyl-CoA hydratase / 3-hydroxybutyryl-CoA epimerase: fadJ, fadB_2; 3-hydroxyacyl-CoA dehydrogenase / enoyl-CoA hydratase / 3-hydroxybutyryl-CoA epimerase / enoyl-CoA isomerase: fadB_3.
15) (S)-Hydroxydecanoyl-CoA <=> 3-Oxodecanoyl-CoA. (S)-Hydroxydecanoyl-CoA + NAD+ <=> 3-Oxodecanoyl-CoA + NADH + H+ (R04743, EC 1.1.1.35). Catalysed by 3-hydroxyacyl-CoA dehydrogenase: fadB_1, fadB_4.
16) 3-Oxodecanoyl-CoA <=> Octanoyl-CoA + Acetyl-CoA. Octanoyl-CoA + Acetyl-CoA <=> CoA + 3-Oxodecanoyl-CoA (R03778, EC 2.3.1.16). Catalysed by acetyl-CoA acyltransferase: fadA_2, fadA_5.
17) Octanoyl-CoA => trans-Oct-2-enoyl-CoA. Octanoyl-CoA + FAD <=> trans-Oct-2-enoyl-CoA + FADH2 (R03777, EC 1.3.8.7, 1.3.8.8). Catalysed by acyl-CoA dehydrogenase: mmgC_2, bbsG_1, mmgC_8, LA6_005400, bbsG_2, acdA_3; long-chain-acyl-CoA dehydrogenase: mmgC_5, mmgC_9, mmgC_10.
18) trans-Oct-2-enoyl-CoA <=> (S)-3-Hydroxyoctanoyl-CoA. (S)-3-Hydroxyoctanoyl-CoA <=> trans-Oct-2-enoyl-CoA + H2O (R04746, EC 4.2.1.17). Catalysed by 3-hydroxyacyl-CoA dehydrogenase / enoyl-CoA hydratase / 3-hydroxybutyryl-CoA epimerase: fadJ, fadB_2; 3-hydroxyacyl-CoA dehydrogenase / enoyl-CoA hydratase / 3-hydroxybutyryl-CoA epimerase / enoyl-CoA isomerase: fadB_3.
19) (S)-3-Hydroxyoctanoyl-CoA <=> 3-Oxooctanoyl-CoA. (S)-3-Hydroxyoctanoyl-CoA + NAD+ <=> 3-Oxooctanoyl-CoA + NADH + H+ (R04745, EC 1.1.1.35). Catalysed by 3-hydroxyacyl-CoA dehydrogenase / enoyl-CoA hydratase / 3-hydroxybutyryl-CoA epimerase: fadJ, fadB_2; 3-hydroxyacyl-CoA dehydrogenase / enoyl-CoA hydratase / 3-hydroxybutyryl-CoA epimerase / enoyl-CoA isomerase: fadB_3; 3-hydroxyacyl-CoA dehydrogenase: fadB_1, fadB_4.
20) 3-Oxooctanoyl-CoA <=> Hexanoyl-CoA + Acetyl-CoA. Hexanoyl-CoA + Acetyl-CoA <=> CoA + 3-Oxooctanoyl-CoA (R04747, EC 2.3.1.16). Catalysed by acetyl-CoA acyltransferase: fadA_2, fadA_5.
21) Hexanoyl-CoA => trans-Hex-2-enoyl-CoA. Hexanoyl-CoA + FAD <=> trans-Hex-2-enoyl-CoA + FADH2 (R04751, EC 1.3.8.7, 1.3.8.8). Catalysed by acyl-CoA dehydrogenase: mmgC_2, bbsG_1, mmgC_8, LA6_005400, bbsG_2, acdA_3; long-chain-acyl-CoA dehydrogenase: mmgC_5, mmgC_9, mmgC_10.
22) trans-Hex-2-enoyl-CoA <=> (S)-Hydroxyhexanoyl-CoA. (S)-Hydroxyhexanoyl-CoA <=> trans-Hex-2-enoyl-CoA + H2O (R04749, EC 4.2.1.17). Catalysed by 3-hydroxyacyl-CoA dehydrogenase / enoyl-CoA hydratase / 3-hydroxybutyryl-CoA epimerase: fadJ, fadB_2; 3-hydroxyacyl-CoA dehydrogenase / enoyl-CoA hydratase / 3-hydroxybutyryl-CoA epimerase / enoyl-CoA isomerase: fadB_3.
23) (S)-Hydroxyhexanoyl-CoA <=> 3-Oxohexanoyl-CoA. (S)-Hydroxyhexanoyl-CoA + NAD+ <=> 3-Oxohexanoyl-CoA + NADH + H+ (R04748, EC 1.1.1.35). Catalysed by 3-hydroxyacyl-CoA dehydrogenase / enoyl-CoA hydratase / 3-hydroxybutyryl-CoA epimerase: fadJ, fadB_2; 3-hydroxyacyl-CoA dehydrogenase / enoyl-CoA hydratase / 3-hydroxybutyryl-CoA epimerase / enoyl-CoA isomerase: fadB_3; 3-hydroxyacyl-CoA dehydrogenase: fadB_1, fadB_4.
24) 3-Oxohexanoyl-CoA <=> Butanoyl-CoA + Acetyl-CoA. Acetyl-CoA + Butanoyl-CoA <=> CoA + 3-Oxohexanoyl-CoA (R01177, EC 2.3.1.16, 2.3.1.9). Catalysed by acetyl-CoA C-acetyltransferase: pcaF (LA6_000158), bktB (LA6_000357), phbA (LA6_000956), fadA_1 (LA6_001250), fadA_3 (LA6_003799), fadA_4 (LA6_005413); acetyl-CoA acyltransferase: fadA_2, fadA_5.
25) Butanoyl-CoA <=> Crotonoyl-CoA. Butanoyl-CoA + FAD <=> FADH2 + Crotonoyl-CoA (R01175, EC 1.3.8.7). Catalysed by acyl-CoA dehydrogenase: mmgC_2, bbsG_1, mmgC_8, LA6_005400, bbsG_2, acdA_3.
26) Crotonoyl-CoA <=> (S)-3-Hydroxybutanoyl-CoA. (S)-3-Hydroxybutanoyl-CoA <=> Crotonoyl-CoA + H2O (R03026, EC 4.2.1.17). Catalysed by 3-hydroxyacyl-CoA dehydrogenase / enoyl-CoA hydratase / 3-hydroxybutyryl-CoA epimerase: fadJ, fadB_2; 3-hydroxyacyl-CoA dehydrogenase / enoyl-CoA hydratase / 3-hydroxybutyryl-CoA epimerase / enoyl-CoA isomerase: fadB_3.
27) (S)-3-Hydroxybutanoyl-CoA <=> Acetoacetyl-CoA. (S)-3-Hydroxybutanoyl-CoA + NAD+ <=> Acetoacetyl-CoA + NADH + H+ (R01975, EC 1.1.1.35). Catalysed by 3-hydroxyacyl-CoA dehydrogenase / enoyl-CoA hydratase / 3-hydroxybutyryl-CoA epimerase: fadJ, fadB_2; 3-hydroxyacyl-CoA dehydrogenase / enoyl-CoA hydratase / 3-hydroxybutyryl-CoA epimerase / enoyl-CoA isomerase: fadB_3; 3-hydroxyacyl-CoA dehydrogenase: fadB_1, fadB_4.
28) Acetoacetyl-CoA <=> Acetyl-CoA. 2 Acetyl-CoA <=> CoA + Acetoacetyl-CoA (R00238, EC 2.3.1.16, 2.3.1.9). Catalysed by acetyl-CoA C-acetyltransferase: pcaF, bktB, phbA, fadA_1, fadA_3, fadA_4; acetyl-CoA acyltransferase: fadA_2, fadA_5.

Fatty acid biosynthesis, initiation (module M00082, partly present):
1) Acetyl-CoA => Malonyl-CoA. ATP + Acetyl-CoA + HCO3- <=> ADP + Orthophosphate + Malonyl-CoA (R00742, EC 6.4.1.2). Catalysed by acetyl-CoA carboxylase, biotin carboxylase subunit: accC (LA6_002168); acetyl-CoA carboxylase carboxyl transferase subunit beta: accD (LA6_005276); acetyl-CoA carboxylase biotin carboxyl carrier protein: accB (LA6_002169).
2) Malonyl-CoA => Malonyl-[acyl-carrier protein]. Malonyl-CoA + Acyl-carrier protein <=> CoA + Malonyl-[acyl-carrier protein] (R01626, EC 2.3.1.39). Catalysed by [acyl-carrier-protein] S-malonyltransferase: fabD (LA6_001967).
3) From the substrate of step 1: Acetyl-CoA => Acetyl-[acyl-carrier protein]. Reaction R01624. No gene is listed for this step.
4) Acetyl-[acyl-carrier protein] + Malonyl-[acyl-carrier protein] => Acetoacetyl-[acp]. Reaction R04355 (fabB, fabF_1), as in step 1 of module M00083.
- Alternative to steps 3-4: Acetyl-CoA + Malonyl-[acyl-carrier protein] => Acetoacetyl-[acp]. Acetyl-CoA + Malonyl-[acyl-carrier protein] <=> Acetoacetyl-[acp] + CoA + CO2 (R10707, EC 2.3.1.180). Catalysed by 3-oxoacyl-[acyl-carrier-protein] synthase III: fabH (LA6_003372).

Further reactions:
- Hexadecanoic acid => Palmitoyl-CoA. ATP + Hexadecanoic acid + CoA <=> AMP + Palmitoyl-CoA + Diphosphate (R01280, EC 6.2.1.3). Catalysed by long-chain-fatty-acid---CoA ligase: lcfB_2 (LA6_001251), LA6_004779.
- Hexadecanoyl-[acp] => 3-Oxostearoyl-[acp]. Hexadecanoyl-[acp] + Malonyl-[acyl-carrier protein] <=> 3-Oxostearoyl-[acp] + Acyl-carrier protein + CO2 (R07762, EC 2.3.1.179, 2.3.1.41). Catalysed by 3-oxoacyl-[acyl-carrier-protein] synthase I: fabB; 3-oxoacyl-[acyl-carrier-protein] synthase II: fabF_1.
- 3-Oxostearoyl-[acp] => (3R)-3-Hydroxyoctadecanoyl-[acyl-carrier protein]. 3-Oxostearoyl-[acp] + NADPH + H+ <=> (3R)-3-Hydroxyoctadecanoyl-[acyl-carrier protein] + NADP+ (R07763, EC 1.1.1.100). Catalysed by 3-oxoacyl-[acyl-carrier protein] reductase: ped_1, fabG_6, fabG_7, fabG_8, fabG_9, tsaC1_1, fabG_10, fabG_11, fabG_17, fabG_18, fabG_20, tsaC1_2, ycdF_2, fabG_25.
- (3R)-3-Hydroxyoctadecanoyl-[acyl-carrier protein] => (2E)-Octadecenoyl-[acp]. (3R)-3-Hydroxyoctadecanoyl-[acyl-carrier protein] <=> (2E)-Octadecenoyl-[acp] + H2O (R07764, EC 2.3.1.-, 4.2.1.-). Catalysed by 3-hydroxyacyl-[acyl-carrier-protein] dehydratase: fabZ.
- (2E)-Octadecenoyl-[acp] => Octadecanoyl-[acyl-carrier protein]. (2E)-Octadecenoyl-[acp] + NADH + H+ <=> Octadecanoyl-[acyl-carrier protein] + NAD+ (R07765, EC 1.3.1.9). Catalysed by enoyl-[acyl-carrier protein] reductase I: fabI_1, fabI_2, fabI_3; enoyl-[acyl-carrier protein] reductase II: LA6_005327.

Modules complete in this genome:
- beta-Oxidation, acyl-CoA synthesis (M00086)
- Fatty acid biosynthesis, elongation (M00083)
- beta-Oxidation (M00087)
